Cofactor and Prosthetic Group Metabolism in an organism or community that the file does not name
Subsystem of SRR9220645.asm1 (Gibbons-Lab/2021_microbiome_course_data), a genome-scale metabolic model of an organism or community that the file does not name. It holds 21 reactions and 23 genes.
The model file names no subsystems; reactions are grouped by the subsystem or pathway that their identifiers have in BiGG, VMH, KEGG or MetaCyc, so a group may be only a fragment of its pathway.

1. 4-Hydroxy-L-threonine synthase (4HTHRS_1)
   H2O + O-Phospho-4-hydroxy-L-threonine => 4-Hydroxy-L-threonine + Phosphate  (cytosol)
   Genes: k141_155_18

2. 4-(cytidine 5'-diphospho)-2-C-methyl-D-erythritol kinase (CDPMEK_1)
   4-(cytidine 5'-diphospho)-2-C-methyl-D-erythritol + ATP => 2-phospho-4-(cytidine 5'-diphospho)-2-C-methyl-D-erythritol + ADP + H+  (cytosol)
   Genes: k141_61_15

3. Dephospho-CoA kinase (DPCOAK_1)
   ATP + Dephospho-CoA => ADP + CoA + H+  (cytosol)
   Genes: k141_137_49

4. ATP:GTP 3'-diphosphotransferase (GTPDPK_1), EC 2.7.6.5
   ATP + GTP => AMP + Guanosine 3'-diphosphate 5'-triphosphate + H+  (cytosol)
   Genes: k141_16_13 or k141_185_28 or k141_219_32

5. Hydroxyethylthiazole kinase (HETZK_1)
   4-Methyl-5-(2-hydroxyethyl)-thiazole + ATP => 4-Methyl-5-(2-phosphoethyl)-thiazole + ADP + H+  (cytosol)

6. Hydroxymethylpyrimidine kinase (ATP) (HMPK1_1)
   4-Amino-5-hydroxymethyl-2-methylpyrimidine + ATP => 4-Amino-2-methyl-5-phosphomethylpyrimidine + ADP + H+  (cytosol)
   Genes: k141_30_18

7. Lipoate-ATP adenylate transferase (LIPATPT_2)
   ATP + H+ + Lipoate => Lipoyl-AMP + Diphosphate  (cytosol)
   Genes: k141_206_12

8. Mevalonate kinase (atp) (MEVK1_1)
   ATP + R Mevalonate => R 5 Phosphomevalonate + ADP + H+  (cytosol)
   Genes: k141_82_22

9. NAD kinase (NADK_1)
   ATP + NAD+ => ADP + NADP+ + H+  (cytosol)
   Genes: k141_219_33

10. Nicotinamide ribonucleotide phosphohydrolase (NMNHYD_1)
   H2O + NMN => Phosphate + N Ribosylnicotinamide  (cytosol)
   Genes: k141_122_45

11. Purine-nucleoside phosphorylase (PNP_1)
   Phosphate + N Ribosylnicotinamide <=> Nicotinamide + Alpha-D-Ribose 1-phosphate + H+  (cytosol)
   Genes: k141_226_14

12. Nucleotide phosphatase (NP1_1)
   Nicotinate D-ribonucleoside + Phosphate <=> Nicotinate + Alpha-D-Ribose 1-phosphate + H+  (cytosol)
   Genes: k141_226_14

13. Pyridoxal kinase (PYDXK_1)
   ATP + Pyridoxal => ADP + Pyridoxal 5'-phosphate + H+  (cytosol)
   Genes: k141_30_18

14. Riboflavin kinase (RBFK_1)
   ATP + Riboflavin C17H20N4O6 => ADP + FMN C17H19N4O9P + H+  (cytosol)
   Genes: k141_99_16

15. FMN adenylyltransferase (FMNAT_1)
   ATP + FMN C17H19N4O9P + H+ => FAD + Diphosphate  (cytosol)
   Genes: k141_99_16

16. Staphyloferrin A Mediated Iron Acquisition (SMIA1)
   Fe2+ + Staphyloferrin A <=> Iron bound extracellular staphyloferrin A  (extracellular space)
   Genes: k141_141_6 and k141_141_8

17. Staphyloferrin B Mediated Iron Acquisition (SMIB1)
   Fe2+ + Staphyloferrin B <=> Iron bound extracellular staphyloferrin B  (extracellular space)
   Genes: k141_141_6 and k141_141_8

18. Superoxide dismutase (SPODM_1)
   2 Superoxide anion + 2 H+ => Hydrogen peroxide + O2  (cytosol)
   Genes: k141_2_12

19. Hydrogen peroxide reductase (thioredoxin) (THIORDXi), EC 1.11.1.15, 1.11.1.16
   Hydrogen peroxide + Reduced thioredoxin => 2 H2O + Oxidized thioredoxin  (cytosol)
   Genes: k141_158_19 or k141_165_1 or (k141_128_56 and k141_128_57) or (k141_158_19 and k141_165_1) or (k141_128_56 and k141_128_57 and k141_158_19)

20. Thiazole phosphate synthesis (THZPSN_1)
   ATP + L-Cysteine + 1-deoxy-D-xylulose 5-phosphate + L-Tyrosine => 4-Hydroxy-benzyl alcohol + 4-Methyl-5-(2-phosphoethyl)-thiazole + L-Alanine + AMP + CO2 + H2O + Diphosphate + H+  (cytosol)
   Genes: k141_22_13 or k141_84_19

21. Thiamine diphosphokinase (TMDPK_1)
   ATP + Thiamin => AMP + Thiamine diphosphate + H+  (cytosol)
   Genes: k141_61_39

Genes: k141_155_18, k141_61_15, k141_137_49, k141_99_16, k141_16_13, k141_185_28, k141_219_32, k141_30_18, k141_206_12, k141_82_22, k141_219_33, k141_122_45, k141_226_14, k141_141_6, k141_141_8, k141_2_12, k141_158_19, k141_165_1, k141_128_56, k141_128_57, k141_22_13, k141_84_19, k141_61_39